One subsystem of AGORA2 Escherichia coli KTE42, a genome-scale metabolic model of Escherichia coli KTE42, version 2.01: 13 reactions and 8 genes.

reaction | equation | compartment | EC | gene rule | PMID
N-Acetyl-D-galactosaminyl-(N-acetylneuraminyl)-D-galactosyl-D-glucosylceramide Hydrolase | N-Acetyl-D-galactosaminyl-1,4-beta-N-acetylneuraminyl-2,3-alpha-D- galactosyl-1,4-beta-D-glucosylceramide + H2O <=> N-acetylneuraminate + GA2 | cytosol | - | WP_000871482.1 | -
(N-Acetylneuraminyl)-D-galactosyl-D-glucosylceramide hydrolase | beta-D-Galactosyl-1,4-beta-D-glucosylceramide + N-acetylneuraminate <=> alpha-N-acetylneuraminosyl-(2->3)-beta-D-galactosyl-(1->4)-beta-D-glucosylceramide(1-) + H2O | cytosol | - | WP_000871482.1 | -
beta-D-Galactosyl-1,4-beta-D-glucosylceramide galactohydrolase | beta-D-Galactosyl-1,4-beta-D-glucosylceramide + H2O <=> D-Galactose + D-glucosyl-N-acylsphingosine | cytosol | - | WP_000177906.1 or WGE_RS16865 | -
beta-D-Galactosyl-1,4-beta-D-glucosylceramide galactohydrolase | beta-D-Galactosyl-1,4-beta-D-glucosylceramide + H2O <=> beta D-Galactose + D-glucosyl-N-acylsphingosine | cytosol | - | WGE_RS16865 or WP_000177906.1 | -
Phosphatidate Phosphatase | ceramide 1-phosphate(2-) + H2O => N-acylsphingosine + phosphate | cytosol | 3.1.3.4 | WP_001447080.1 | -
Sphingomyelin Synthase (Homo Sapiens) | N-acylsphingosine + Phosphatidylcholine => diglyceride + sphingomyelin betaine | cytosol | - | WP_000461657.1 | -
Sphingomyelin Phosphodiesterase | H2O + sphingomyelin betaine => choline phosphate(1-) + N-acylsphingosine + H+ | cytosol | 3.1.4.12 | WGE_RS19700 | -
S-Adenosyl-L-Methionine:Phosphodimethylethanolamine N-Methyltransferase | Phosphodimethylethanolamine + S-Adenosyl-L-methionine <=> S-Adenosyl-L-homocysteine + choline phosphate(1-) | cytosol | 2.1.1.103 | WP_000138997.1 | -
S-Adenosyl-L-Methionine:Methylethanolamine Phosphate N-Methyltransferase | N-methylethanolaminium phosphate(1-) + S-Adenosyl-L-methionine <=> Phosphodimethylethanolamine + S-Adenosyl-L-homocysteine + 2 H+ | cytosol | 2.1.1.103 | WP_000138997.1 | -
Phosphatidate Phosphatase | H2O + sphingosine 1-phosphate(1-) => phosphate + sphingosine(1+) | cytosol | 3.1.3.4 | WP_001447080.1 | -
Sialidase, Cytosol (Neu2) | N-acetylneuraminosyl-D-galactosyl-N-acetyl-D-galactosaminyl-(N-acetylneuraminosyl)-D-galactosyl-D-glucosylceramide dianion + H2O => N-acetylneuraminate + ganglioside GM1 | cytosol | - | WP_000871482.1 | -
Serine C-Palmitoyltransferase | H+ + Palmitoyl-CoA (n-C16:0CoA) + L-serine => (2S)-1-hydroxy-3-oxooctadecan-2-aminium + CO2 + CoA | cytosol | 2.3.1.50 | WP_000184811.1 | -
3-Sn-Phosphatidate Phosphohydrolase Sphingolipid Metabolism | H2O + (2S,3R)-2-azaniumyl-3-hydroxyoctadecyl phosphate => phosphate + sphinganine(1+) | cytosol | 3.1.3.4 | WP_001447080.1 | -

Genes: WP_000871482.1, WP_000177906.1, WGE_RS16865, WP_001447080.1, WGE_RS19700, WP_000184811.1, WP_000461657.1, WP_000138997.1

Subsystem: Sphingolipid metabolism